37915.26 (emmamglass/ProbioticsAndWomensHealth): Cyanoamino acid metabolism
Organism: Dietzia maris
3 reactions and 5 genes.
The model file names no subsystems; reactions are grouped by the subsystem or pathway that their identifiers have in BiGG, VMH, KEGG or MetaCyc, so a group may be only a fragment of its pathway.
Gene identifiers with a prefix, such as roo:G5S37_31785, appear to be sequence matches in KEGG and can belong to other species.

1. (5-Glutamyl)-peptide:amino-acid 5-glutamyltransferase (rxn02791_c), EC 2.3.2.2
   L-3-Cyanoalanine + L-Glutamate <=> gamma-Glutamyl-beta-cyanoalanine + H2O  (cytosol)
   Genes: roo:G5S37_31785

2. (R)-Prunasin beta-D-glucohydrolase (rxn15343_c), EC 3.2.1.118
   H2O + (R)-Prunasin <=> Mandelonitrile + ALPHA-D-GLUCOSE  (cytosol)
   Genes: dlu:A6035_10290 or psei:GCE65_08370 or mfol:DXT68_14260 or lxy:O159_27230

3. amygdalin beta-glucosidase (rxn15387_c), EC 3.2.1.117
   (R)-Prunasin + ALPHA-D-GLUCOSE <=> (R)-Amygdalin + H2O  (cytosol)
   Genes: dlu:A6035_10290 or psei:GCE65_08370 or mfol:DXT68_14260 or lxy:O159_27230